One subsystem of Psychrobacter_cryohalolentis_S28_bc23_testmultiplegenomes (TheMEMOLab/SalmonMicrobialGenomeAtlas_SMGA), a genome-scale metabolic model of Psychrobacter cryohalolentis: 7 reactions and 9 genes.

- L-alanine ⇌ D-alanine in the cytosol. Alanine Racemase (EC 5.1.1.1), encoded by Psychrobacter_cryohalolentis_S28_bc23__testmultiplegenomes.RAST.CDS.1580.
- 2 D-alanine + ATP → ADP + D-Alanyl-D-alanine + H+ + phosphate in the cytosol. D-alanine--D-alanine ligase (EC 6.3.2.4), encoded by Psychrobacter_cryohalolentis_S28_bc23__testmultiplegenomes.RAST.CDS.2199.
- L-asparagine + H2O → L-aspartate + Ammonium in the cytosol. L-Asparagine Amidohydrolase / Cyanoamino Acid Metabolism / Nitrogen Metabolism Ec:3.5.1.1 Ec:3.5.1.38, encoded by Psychrobacter_cryohalolentis_S28_bc23__testmultiplegenomes.RAST.CDS.1704.
- L-aspartate + ATP + L-citrulline → AMP + N(omega)-(L-Arginino)succinate + H+ + Diphosphate in the cytosol. Argininosuccinate Synthase (EC 6.3.4.5), encoded by Psychrobacter_cryohalolentis_S28_bc23__testmultiplegenomes.RAST.CDS.2015.
- N(omega)-(L-Arginino)succinate ⇌ L-arginine + Fumarate in the cytosol. Argininosuccinate Lyase (EC 4.3.2.1), encoded by Psychrobacter_cryohalolentis_S28_bc23__testmultiplegenomes.RAST.CDS.98.
- L-aspartate → Fumarate + Ammonium in the cytosol. L-aspartase (EC 4.3.1.1), encoded by Psychrobacter_cryohalolentis_S28_bc23__testmultiplegenomes.RAST.CDS.1535.
- 2-Oxoglutarate + L-aspartate ⇌ L-glutamate + Oxaloacetate in the cytosol. Aspartate Transaminase (EC 2.6.1.1), encoded by Psychrobacter_cryohalolentis_S28_bc23__testmultiplegenomes.RAST.CDS.1332 or Psychrobacter_cryohalolentis_S28_bc23__testmultiplegenomes.RAST.CDS.1694 or Psychrobacter_cryohalolentis_S28_bc23__testmultiplegenomes.RAST.CDS.1227.

Genes: Psychrobacter_cryohalolentis_S28_bc23__testmultiplegenomes.RAST.CDS.2199, Psychrobacter_cryohalolentis_S28_bc23__testmultiplegenomes.RAST.CDS.1580, Psychrobacter_cryohalolentis_S28_bc23__testmultiplegenomes.RAST.CDS.98, Psychrobacter_cryohalolentis_S28_bc23__testmultiplegenomes.RAST.CDS.2015, Psychrobacter_cryohalolentis_S28_bc23__testmultiplegenomes.RAST.CDS.1535, Psychrobacter_cryohalolentis_S28_bc23__testmultiplegenomes.RAST.CDS.1332, Psychrobacter_cryohalolentis_S28_bc23__testmultiplegenomes.RAST.CDS.1694, Psychrobacter_cryohalolentis_S28_bc23__testmultiplegenomes.RAST.CDS.1227, Psychrobacter_cryohalolentis_S28_bc23__testmultiplegenomes.RAST.CDS.1704

Subsystem: Alanine and aspartate metabolism